Fatty Acid Metabolism in Corynebacterium provencense SN15
Subsystem of EMBL GEMs Corynebacterium provencense SN15, a genome-scale metabolic model of Corynebacterium provencense SN15. It holds 5 reactions and 4 genes.
The model file names no subsystems; reactions are grouped by the subsystem or pathway that their identifiers have in BiGG, VMH, KEGG or MetaCyc, so a group may be only a fragment of its pathway.

reaction | equation | compartment | EC | gene rule | PMID
Fatty acid oxidation (tetradecanoate) | ATP + 7 Coenzyme A + 6 Flavin adenine dinucleotide oxidized + 6 H2O + 6 Nicotinamide adenine dinucleotide + Tetradecanoate (n-C14:0) => 7 Acetyl-CoA + AMP + 6 Flavin adenine dinucleotide reduced + 6 H+ + 6 Nicotinamide adenine dinucleotide - reduced + Diphosphate | cytosol | - | WP_066583543.1 and WP_066586491.1 and WP_066586493.1 and WP_066590029.1 | -
FAO10 | ATP + 9 Coenzyme A + 7 Flavin adenine dinucleotide oxidized + 8 H2O + 8 Nicotinamide adenine dinucleotide + Octadecenoate (n-C18:1) => 9 Acetyl-CoA + AMP + 7 Flavin adenine dinucleotide reduced + 8 H+ + 8 Nicotinamide adenine dinucleotide - reduced + Diphosphate | cytosol | - | WP_066583543.1 and WP_066586491.1 and WP_066586493.1 and WP_066590029.1 | -
FAO11 | ATP + 8 Coenzyme A + 6 Flavin adenine dinucleotide oxidized + 7 H2O + Hexadecenoate (n-C16:1) + 7 Nicotinamide adenine dinucleotide => 8 Acetyl-CoA + AMP + 6 Flavin adenine dinucleotide reduced + 7 H+ + 7 Nicotinamide adenine dinucleotide - reduced + Diphosphate | cytosol | - | WP_066583543.1 and WP_066586491.1 and WP_066586493.1 and WP_066590029.1 | -
Fatty acid oxidation (n-C16:0) | ATP + 8 Coenzyme A + 7 Flavin adenine dinucleotide oxidized + 7 H2O + Hexadecanoate (n-C16:0) + 7 Nicotinamide adenine dinucleotide => 8 Acetyl-CoA + AMP + 7 Flavin adenine dinucleotide reduced + 7 H+ + 7 Nicotinamide adenine dinucleotide - reduced + Diphosphate | cytosol | - | WP_066583543.1 and WP_066586491.1 and WP_066586493.1 and WP_066590029.1 | -
Fatty acid oxidation (octadecanoate) | ATP + 9 Coenzyme A + 8 Flavin adenine dinucleotide oxidized + 8 H2O + 8 Nicotinamide adenine dinucleotide + Octadecanoate (n-C18:0) => 9 Acetyl-CoA + AMP + 8 Flavin adenine dinucleotide reduced + 8 H+ + 8 Nicotinamide adenine dinucleotide - reduced + Diphosphate | cytosol | - | WP_066583543.1 and WP_066586491.1 and WP_066586493.1 and WP_066590029.1 | -